Valine, leucine and isoleucine degradation - Polaribacter sp. MED152
KEGG pathway pom00280
Organism: Polaribacter sp. MED152 (Prokaryotes > Bacteria > Bacteroidota > Polaribacter)
Projected from a reference pathway through KEGG orthologs, so not all of it need apply to this organism.
Class: Metabolism > Amino acid metabolism

Leucine degradation, leucine => acetoacetate + acetyl-CoA (module M00036, partly present)
Step 1: L-Leucine <=> 4-Methyl-2-oxopentanoate. L-Leucine + 2-Oxoglutarate <=> 4-Methyl-2-oxopentanoate + L-Glutamate (R01090, EC 2.6.1.42). Catalysed by branched-chain amino acid aminotransferase: MED152_12009, MED152_00220.
Step 2: 4-Methyl-2-oxopentanoate + Enzyme N6-(lipoyl)lysine => [Dihydrolipoyllysine-residue (2-methylpropanoyl)transferase] S-(3-methylbutanoyl)dihydrolipoyllysine. 4-Methyl-2-oxopentanoate + Thiamin diphosphate <=> 3-Methyl-1-hydroxybutyl-ThPP + CO2 (R07601, EC 1.2.4.4). Catalysed by 2-oxoisovalerate dehydrogenase E1 component: MED152_02205. Then: 3-Methyl-1-hydroxybutyl-ThPP + Enzyme N6-(lipoyl)lysine <=> [Dihydrolipoyllysine-residue (2-methylpropanoyl)transferase] S-(3-methylbutanoyl)dihydrolipoyllysine + Thiamin diphosphate (R07602, EC 1.2.4.4). Catalysed by 2-oxoisovalerate dehydrogenase E1 component: MED152_02205.
Step 3: [Dihydrolipoyllysine-residue (2-methylpropanoyl)transferase] S-(3-methylbutanoyl)dihydrolipoyllysine => 3-Methylbutanoyl-CoA + Enzyme N6-(dihydrolipoyl)lysine. Reaction R04097. No gene is listed for this step.
Step 4: Enzyme N6-(dihydrolipoyl)lysine => Enzyme N6-(lipoyl)lysine. Enzyme N6-(dihydrolipoyl)lysine + NAD+ <=> Enzyme N6-(lipoyl)lysine + NADH + H+ (R07618, EC 1.8.1.4). Catalysed by dihydrolipoyl dehydrogenase: MED152_09985, MED152_03895.
Step 5: From the product of step 3: 3-Methylbutanoyl-CoA => 3-Methylcrotonyl-CoA. 3-Methylbutanoyl-CoA + FAD <=> 3-Methylcrotonyl-CoA + FADH2 (R04095, EC 1.3.8.7). Catalysed by acyl-CoA dehydrogenase: MED152_07525.
Step 6: 3-Methylcrotonyl-CoA => 3-Methylglutaconyl-CoA. ATP + 3-Methylcrotonyl-CoA + HCO3- <=> ADP + Orthophosphate + 3-Methylglutaconyl-CoA (R04138, EC 6.4.1.4). Catalysed by 3-methylcrotonyl-CoA carboxylase beta subunit: MED152_00565.
Step 7: 3-Methylglutaconyl-CoA <=> (S)-3-Hydroxy-3-methylglutaryl-CoA. Reaction R02085. No gene is listed for this step.
Step 8: (S)-3-Hydroxy-3-methylglutaryl-CoA => Acetoacetate. (S)-3-Hydroxy-3-methylglutaryl-CoA <=> Acetyl-CoA + Acetoacetate (R01360, EC 4.1.3.4). Catalysed by hydroxymethylglutaryl-CoA lyase: MED152_01655.

Propanoyl-CoA metabolism, propanoyl-CoA => succinyl-CoA (module M00741, partly present)
Step 1: Propanoyl-CoA => (S)-Methylmalonyl-CoA. Reaction R01859. No gene is listed for this step.
Step 2: (S)-Methylmalonyl-CoA <=> (R)-Methylmalonyl-CoA. (R)-Methylmalonyl-CoA <=> (S)-Methylmalonyl-CoA (R02765, EC 5.1.99.1). Catalysed by methylmalonyl-CoA/ethylmalonyl-CoA epimerase: MED152_09675.
Step 3: (R)-Methylmalonyl-CoA <=> Succinyl-CoA (R00833, EC 5.4.99.2). Catalysed by methylmalonyl-CoA mutase: mutA (MED152_05475), mutB (MED152_05480).

Further reactions
  3-Methyl-2-oxobutanoic acid + Thiamin diphosphate => 2-Methyl-1-hydroxypropyl-ThPP. 3-Methyl-2-oxobutanoic acid + Thiamin diphosphate <=> 2-Methyl-1-hydroxypropyl-ThPP + CO2 (R07599, EC 1.2.4.4). Catalysed by 2-oxoisovalerate dehydrogenase E1 component: MED152_02205.
  2-Methyl-1-hydroxypropyl-ThPP + Enzyme N6-(lipoyl)lysine <=> [Dihydrolipoyllysine-residue (2-methylpropanoyl)transferase] S-(2-methylpropanoyl)dihydrolipoyllysine + Thiamin diphosphate (R07600, EC 1.2.4.4). Catalysed by 2-oxoisovalerate dehydrogenase E1 component: MED152_02205.
  (S)-3-Methyl-2-oxopentanoic acid + Thiamin diphosphate => 2-Methyl-1-hydroxybutyl-ThPP. (S)-3-Methyl-2-oxopentanoic acid + Thiamin diphosphate <=> 2-Methyl-1-hydroxybutyl-ThPP + CO2 (R07603, EC 1.2.4.4). Catalysed by 2-oxoisovalerate dehydrogenase E1 component: MED152_02205.
  Enzyme N6-(lipoyl)lysine + 2-Methyl-1-hydroxybutyl-ThPP => [Dihydrolipoyllysine-residue (2-methylpropanoyl)transferase] S-(2-methylbutanoyl)dihydrolipoyllysine + Thiamin diphosphate. 2-Methyl-1-hydroxybutyl-ThPP + Enzyme N6-(lipoyl)lysine <=> [Dihydrolipoyllysine-residue (2-methylpropanoyl)transferase] S-(2-methylbutanoyl)dihydrolipoyllysine + Thiamin diphosphate (R07604, EC 1.2.4.4). Catalysed by 2-oxoisovalerate dehydrogenase E1 component: MED152_02205.
  (S)-2-Methylbutanoyl-CoA => 2-Methylbut-2-enoyl-CoA. (S)-2-Methylbutanoyl-CoA + Acceptor <=> 2-Methylbut-2-enoyl-CoA + Reduced acceptor (R03172, EC 1.3.8.7). Catalysed by acyl-CoA dehydrogenase: MED152_07525.
  2-Methylacetoacetyl-CoA => Propanoyl-CoA + Acetyl-CoA. Propanoyl-CoA + Acetyl-CoA <=> CoA + 2-Methylacetoacetyl-CoA (R00927, EC 2.3.1.16). Catalysed by acetyl-CoA acyltransferase: MED152_05290.
  Acetyl-CoA <=> Acetoacetyl-CoA. 2 Acetyl-CoA <=> CoA + Acetoacetyl-CoA (R00238, EC 2.3.1.16, 2.3.1.9). Catalysed by acetyl-CoA C-acetyltransferase: MED152_04775; acetyl-CoA acyltransferase: MED152_05290.
  2-Methylpropanoyl-CoA => 2-Methylprop-2-enoyl-CoA. 2-Methylpropanoyl-CoA + Acceptor <=> 2-Methylprop-2-enoyl-CoA + Reduced acceptor (R02661, EC 1.3.8.7). Catalysed by acyl-CoA dehydrogenase: MED152_07525.
  Acetoacetate <=> Acetoacetyl-CoA. Succinyl-CoA + Acetoacetate <=> Succinate + Acetoacetyl-CoA (R00410, EC 2.8.3.5). Catalysed by 3-oxoacid CoA-transferase subunit A: MED152_10435; 3-oxoacid CoA-transferase subunit B: MED152_10440.
  L-Valine <=> 3-Methyl-2-oxobutanoic acid. L-Valine + 2-Oxoglutarate <=> 3-Methyl-2-oxobutanoic acid + L-Glutamate (R01214, EC 2.6.1.42). Catalysed by branched-chain amino acid aminotransferase: MED152_12009, MED152_00220.
  L-Isoleucine <=> (S)-3-Methyl-2-oxopentanoic acid. L-Isoleucine + 2-Oxoglutarate <=> (S)-3-Methyl-2-oxopentanoic acid + L-Glutamate (R02199, EC 2.6.1.42). Catalysed by branched-chain amino acid aminotransferase: MED152_12009, MED152_00220.
